One subsystem of AGORA 1.03 Prevotella bryantii C21a, a genome-scale metabolic model of Prevotella bryantii C21a: 14 reactions and 12 genes.

- ATP + 5-Phospho-alpha-D-ribose 1-diphosphate => Diphosphate + 1-(5-Phosphoribosyl)-ATP in the cytosol. ATP phosphoribosyltransferase (EC 2.4.2.17), encoded by g.208709.CDS.436.
- H2O + 1-(5-Phosphoribosyl)-ATP => H+ + Diphosphate + 1-(5-Phosphoribosyl)-AMP in the cytosol. phosphoribosyl-ATP pyrophosphatase (EC 3.6.1.31), encoded by g.208709.CDS.1051 and g.208709.CDS.1051.
- H2O + 1-(5-Phosphoribosyl)-AMP => 1-(5-Phosphoribosyl)-5-[(5-phosphoribosylamino)methylideneamino]imidazole-4-carboxamide in the cytosol. phosphoribosyl-AMP cyclohydrolase (EC 3.5.4.19), encoded by g.208709.CDS.1051 and g.208709.CDS.1051.
- 1-(5-Phosphoribosyl)-5-[(5-phosphoribosylamino)methylideneamino]imidazole-4-carboxamide <=> 5-[(5-phospho-1-deoxyribulos-1-ylamino)methylideneamino]-1-(5-phosphoribosyl)imidazole-4-carboxamide in the cytosol. 1-(5-phosphoribosyl)-5-[(5-phosphoribosylamino)methylideneamino)imidazole-4-carboxamide isomerase (EC 5.3.1.16), encoded by g.208709.CDS.1146.
- L-glutamine + 5-[(5-phospho-1-deoxyribulos-1-ylamino)methylideneamino]-1-(5-phosphoribosyl)imidazole-4-carboxamide => 5-Amino-1-(5-Phospho-D-ribosyl)imidazole-4-carboxamide + D-erythro-1-(Imidazol-4-yl)glycerol 3-phosphate + L-glutamate(1-) + H+ in the cytosol. Imidazole-glycerol-3-phosphate synthase (EC 2.4.2.-, 4.1.3.-, 4.3.2.), encoded by g.208709.CDS.1360 and g.208709.CDS.1118.
- D-erythro-1-(Imidazol-4-yl)glycerol 3-phosphate => H2O + 3-(Imidazol-4-yl)-2-oxopropyl phosphate in the cytosol. imidazoleglycerol-phosphate dehydratase (EC 4.2.1.19), encoded by g.208709.CDS.1967.
- 2-Oxoglutarate + L-Histidinol phosphate <=> L-glutamate(1-) + 3-(Imidazol-4-yl)-2-oxopropyl phosphate in the cytosol. Histidinol-phosphate aminotransferase (EC 2.6.1.9), encoded by (g.208709.CDS.1213 or g.208709.CDS.711) and unknown gene.
- N-Formimidoyl-L-glutamate + H2O + H+ => Formamide + L-glutamate(1-) in the cytosol. formimidoylglutamase (EC 3.5.3.8), encoded by g.208709.CDS.1013.
- H2O + L-Histidinol phosphate => L-Histidinol + phosphate in the cytosol. histidinol-phosphatase (EC 3.1.3.15), encoded by g.208709.CDS.1967.
- H2O + L-Histidinol + 2 NAD+ => 3 H+ + L-histidine + 2 NADH in the cytosol. histidinol dehydrogenase (EC 1.1.1.23), encoded by g.208709.CDS.593.
- L-Histidinol + NAD+ <=> H+ + L-Histidinal + NADH in the cytosol. L-histidinol:NAD+ oxidoreductase, encoded by g.208709.CDS.593 or g.208709.CDS.593.
- H2O + L-Histidinal + NAD+ => 2 H+ + L-histidine + NADH in the cytosol. L-histidinal:NAD+ oxidoreductase, encoded by g.208709.CDS.593 or g.208709.CDS.593.
- H2O + Indole-3-acetamide => indole-3-acetate + Ammonium in the cytosol. iad[c] amidohydrolase, encoded by g.208709.CDS.2479.
- H2O + Urocanate => 4-Imidazolone-5-propanoate in the cytosol. Urocanase (EC 4.2.1.49), encoded by g.208709.CDS.1877.

Subsystem: Histidine metabolism